# Metabolic pathways - Corynebacterium ulcerans 809 (part 4 of 5)
KEGG pathway cuc01100
Organism: Corynebacterium ulcerans 809 (Prokaryotes > Bacteria > Actinomycetota > Corynebacterium)
Projected from a reference pathway through KEGG orthologs, so not all of it need apply to this organism.

Further reactions
  D-Erythrose 4-phosphate + Glycerone phosphate <=> Sedoheptulose 1,7-bisphosphate. Sedoheptulose 1,7-bisphosphate <=> Glycerone phosphate + D-Erythrose 4-phosphate (R01829, EC 4.1.2.13). Catalysed by fructose-bisphosphate aldolase, class II: fba.
  5'-Methylthioadenosine <=> S-Methyl-5-thio-D-ribose 1-phosphate. 5'-Methylthioadenosine + Orthophosphate <=> Adenine + S-Methyl-5-thio-D-ribose 1-phosphate (R01402, EC 2.4.2.28). Catalysed by purine-nucleoside/S-methyl-5'-thioadenosine phosphorylase / adenosine deaminase: CULC809_01492.
  Cobalt-sirohydrochlorin <=> Cobalt-factor III. Cobalt-sirohydrochlorin + S-Adenosyl-L-methionine <=> Cobalt-factor III + S-Adenosyl-L-homocysteine (R05808, EC 2.1.1.151). Catalysed by precorrin-2 C20-methyltransferase / precorrin-3B C17-methyltransferase: cobI.
  Cobalt-precorrin 4 <=> Cobalt-precorrin 5A. Cobalt-precorrin 4 + S-Adenosyl-L-methionine <=> Cobalt-precorrin 5A + S-Adenosyl-L-homocysteine (R05810, EC 2.1.1.271). Catalysed by precorrin-4/cobalt-precorrin-4 C11-methyltransferase: cobM.
  Cobalt-precorrin 6 <=> Cobalt-dihydro-precorrin 6. Cobalt-precorrin 6 + NADH + H+ <=> Cobalt-dihydro-precorrin 6 + NAD+ (R05812, EC 1.3.1.106). Catalysed by precorrin-6A/cobalt-precorrin-6A reductase: cobK.
  Cobalt-dihydro-precorrin 6 <=> Cobalt-precorrin 7. Cobalt-dihydro-precorrin 6 + S-Adenosyl-L-methionine <=> Cobalt-precorrin 7 + S-Adenosyl-L-homocysteine + CO2 (R07774, EC 2.1.1.196). Catalysed by precorrin-6B C5,15-methyltransferase / cobalt-precorrin-6B C5,C15-methyltransferase: cobL.
  Cobalt-precorrin 7 <=> Cobalt-precorrin 8. Cobalt-precorrin 7 + S-Adenosyl-L-methionine <=> Cobalt-precorrin 8 + S-Adenosyl-L-homocysteine (R07775, EC 2.1.1.289). Catalysed by precorrin-6B C5,15-methyltransferase / cobalt-precorrin-6B C5,C15-methyltransferase: cobL.
  Cobalt-precorrin 8 <=> Cobyrinate (R05814, EC 5.4.99.60). Catalysed by precorrin-8X/cobalt-precorrin-8 methylmutase: cobH.
  Cobyrinate <=> Cob(II)yrinate a,c diamide. Cobyrinate + 2 L-Glutamine + 2 ATP + 2 H2O <=> Cob(II)yrinate a,c diamide + 2 L-Glutamate + 2 ADP + 2 Orthophosphate (R05815, EC 6.3.5.11). Catalysed by cobyrinic acid a,c-diamide synthase: cobB.
  Geranylgeranyl diphosphate <=> Prephytoene diphosphate. 2 Geranylgeranyl diphosphate <=> Diphosphate + Prephytoene diphosphate (R02065, EC 2.5.1.32). Catalysed by 15-cis-phytoene synthase: crtB (CULC809_02167).
  Prephytoene diphosphate <=> 15-cis-Phytoene. Prephytoene diphosphate <=> Diphosphate + 15-cis-Phytoene (R04218, EC 2.5.1.32). Catalysed by 15-cis-phytoene synthase: crtB.
  Dolichyl phosphate D-mannose + [Protein]-L-serine <=> (Man)1 (Ser/Thr)1. Dolichyl phosphate D-mannose + [Protein]-L-serine <=> Dolichyl phosphate + G13027 (R07620, EC 2.4.1.109). Catalysed by dolichyl-phosphate-mannose-protein mannosyltransferase: CULC809_00717.
  5-Aminopentanoate <=> 5-Oxopentanoate. 5-Aminopentanoate + 2-Oxoglutarate <=> 5-Oxopentanoate + L-Glutamate (R02274, EC 2.6.1.48). Catalysed by 4-aminobutyrate aminotransferase / (S)-3-amino-2-methylpropionate transaminase / 5-aminovalerate transaminase: gabT.
  5-Oxopentanoate <=> Glutarate. 5-Oxopentanoate + NAD+ + H2O <=> Glutarate + NADH + H+ (R02401, EC 1.2.1.20). Catalysed by succinate-semialdehyde dehydrogenase / glutarate-semialdehyde dehydrogenase: CULC809_00683, CULC809_02010, gabD, CULC809_02155.
  D-Glycerate <=> 2-Phospho-D-glycerate. D-Glycerate + ATP <=> 2-Phospho-D-glycerate + ADP (R08572, EC 2.7.1.165). Catalysed by glycerate 2-kinase: CULC809_01446.
  2-Phosphoglycolate <=> Glycolate. 2-Phosphoglycolate + H2O <=> Glycolate + Orthophosphate (R01334, EC 3.1.3.18). Catalysed by phosphoglycolate phosphatase: CULC809_01577.
  2-Methoxy-6-all-trans-polyprenyl-1,4-benzoquinol <=> 5-Methoxy-2-methyl-3-(all-trans-polyprenyl)benzene-1,4-diol. S-Adenosyl-L-methionine + 2-Methoxy-6-all-trans-polyprenyl-1,4-benzoquinol <=> S-Adenosyl-L-homocysteine + 5-Methoxy-2-methyl-3-(all-trans-polyprenyl)benzene-1,4-diol (R09737, EC 2.1.1.201). Catalysed by demethylmenaquinone methyltransferase / 2-methoxy-6-polyprenyl-1,4-benzoquinol methylase: ubiE.
  UDP-glucose <=> UDP-glucuronate. UDP-glucose + H2O + 2 NAD+ <=> UDP-glucuronate + 2 NADH + 2 H+ (R00286, EC 1.1.1.22). Catalysed by UDPglucose 6-dehydrogenase: udgA (CULC809_02008).
  Nicotinate D-ribonucleotide <=> Deamino-NAD+. ATP + Nicotinate D-ribonucleotide <=> Diphosphate + Deamino-NAD+ (R03005, EC 2.7.7.18). Catalysed by nicotinate-nucleotide adenylyltransferase: nadD (CULC809_01659).
  Deamino-NAD+ <=> NAD+. ATP + Deamino-NAD+ + Ammonia <=> AMP + Diphosphate + NAD+ (R00189, EC 6.3.1.5). Catalysed by NAD+ synthase: nadE (CULC809_01750).
  (Z)-But-2-ene-1,2,3-tricarboxylate <=> (2S,3R)-3-Hydroxybutane-1,2,3-tricarboxylate. (2S,3R)-3-Hydroxybutane-1,2,3-tricarboxylate <=> (Z)-But-2-ene-1,2,3-tricarboxylate + H2O (R04425, EC 4.2.1.99). Catalysed by aconitate hydratase A / 2-methylisocitrate dehydratase: acn.
  L-Leucine <=> 4-Methyl-2-oxopentanoate. L-Leucine + 2-Oxoglutarate <=> 4-Methyl-2-oxopentanoate + L-Glutamate (R01090, EC 2.6.1.42). Catalysed by branched-chain amino acid aminotransferase: ilvE.
  Pyruvate <=> L-Alanine. L-Alanine + 2-Oxoglutarate <=> Pyruvate + L-Glutamate (R00258, EC 2.6.1.2). Catalysed by alanine-synthesizing transaminase: aspC (CULC809_02003).
  Anthraniloyl-CoA <=> 2-Methylquinolin-4-ol. Anthraniloyl-CoA + 2 Malonyl-CoA <=> 2-Methylquinolin-4-ol + 3 CO2 + 3 CoA (R12049, EC 2.3.1.-). Catalysed by acyl carrier protein: CULC809_01584.
  Indoleglycerol phosphate <=> Indole. Indoleglycerol phosphate <=> Indole + D-Glyceraldehyde 3-phosphate (R02340, EC 4.2.1.20). Catalysed by tryptophan synthase alpha chain: trpA; tryptophan synthase beta chain: trpB.
  5,10-Methylenetetrahydrofolate <=> 5-Methyltetrahydrofolate. 5-Methyltetrahydrofolate + NAD+ <=> 5,10-Methylenetetrahydrofolate + NADH + H+ (R07168, EC 1.5.1.54). Catalysed by methylenetetrahydrofolate reductase (NADH): metF (CULC809_01510).
  2-Oxo-3-hydroxy-4-phosphobutanoate <=> O-Phospho-4-hydroxy-L-threonine. O-Phospho-4-hydroxy-L-threonine + 2-Oxoglutarate <=> 2-Oxo-3-hydroxy-4-phosphobutanoate + L-Glutamate (R05085, EC 2.6.1.52). Catalysed by phosphoserine aminotransferase: serC.
  Thiamin monophosphate <=> Thiamine. Thiamin monophosphate + H2O <=> Thiamine + Orthophosphate (R02135, EC 3.1.3.100). Catalysed by ribosome biogenesis GTPase / thiamine phosphate phosphatase: CULC809_00577.
  L-Threonine <=> 2-Oxobutanoate. L-Threonine <=> 2-Oxobutanoate + Ammonia (R00996, EC 4.3.1.19). Catalysed by threonine dehydratase: ilvA (CULC809_01477).
  Pimelate <=> Pimeloyl-CoA. ATP + Pimelate + CoA <=> AMP + Diphosphate + Pimeloyl-CoA (R03209, EC 6.2.1.14). Catalysed by 6-carboxyhexanoate--CoA ligase: bioW (CULC809_01277).
  Ammonia <=> L-Glutamine. ATP + L-Glutamate + Ammonia <=> ADP + Orthophosphate + L-Glutamine (R00253, EC 6.3.1.2). Catalysed by glutamine synthetase: glnA2 (CULC809_01552), glnA1 (CULC809_01567).
  (2R)-3-Sulfolactate <=> 3-Sulfopyruvate. (2R)-3-Sulfolactate + NAD+ <=> 3-Sulfopyruvate + NADH + H+ (R07136, EC 1.1.1.37). Catalysed by malate dehydrogenase: mdh.
  Ascorbate <=> L-Ascorbate 6-phosphate. Protein N(pi)-phospho-L-histidine + Ascorbate <=> Protein histidine + L-Ascorbate 6-phosphate (R07671, EC 2.7.1.194). Catalysed by ascorbate PTS system EIIA or EIIAB component: CULC809_00129; ascorbate PTS system EIIC component: CULC809_00130.
  Adenylated molybdopterin <=> Molybdoenzyme molybdenum cofactor. Adenylated molybdopterin + Molybdate <=> Molybdoenzyme molybdenum cofactor + AMP + H2O (R09735, EC 2.10.1.1). Catalysed by molybdopterin molybdotransferase: moeA (CULC809_00712).
  L-Serine <=> Pyruvate. L-Serine <=> Pyruvate + Ammonia (R00220, EC 4.3.1.17, 4.3.1.19). Catalysed by L-serine dehydratase: sdaA1 (CULC809_00413), sdaA2 (CULC809_01259); threonine dehydratase: ilvA.
  8-Amino-7-(carboxyamino)nonanoate <=> Dethiobiotin. 8-Amino-7-(carboxyamino)nonanoate + ATP <=> Dethiobiotin + ADP + Orthophosphate (R12934, EC 6.3.3.3). Catalysed by dethiobiotin synthetase: bioD1, bioD2.
  L-Glutamate + L-Cysteine <=> gamma-L-Glutamyl-L-cysteine. ATP + L-Glutamate + L-Cysteine <=> ADP + Orthophosphate + gamma-L-Glutamyl-L-cysteine (R00894, EC 6.3.2.2). Catalysed by glutamate---cysteine ligase / carboxylate-amine ligase: CULC809_01896.
  1D-myo-Inositol 3-phosphate <=> myo-Inositol. 1D-myo-Inositol 3-phosphate + H2O <=> myo-Inositol + Orthophosphate (R01187, EC 3.1.3.25). Catalysed by myo-inositol-1(or 4)-monophosphatase: CULC809_01302, impA (CULC809_01458).
  1-Acyl-sn-glycerol 3-phosphate <=> Phosphatidate. Phosphatidate + CoA <=> 1-Acyl-sn-glycerol 3-phosphate + Acyl-CoA (R02241, EC 2.3.1.51). Catalysed by 1-acyl-sn-glycerol-3-phosphate acyltransferase: plsC (CULC809_01518).
  1,2-Diacyl-sn-glycerol <=> Triacylglycerol. Triacylglycerol + CoA <=> 1,2-Diacyl-sn-glycerol + Acyl-CoA (R02251, EC 2.3.1.20). Catalysed by diacylglycerol O-acyltransferase / trehalose O-mycolyltransferase / mycolyltransferase Ag85: cmtB.
  (S)-1-Pyrroline-5-carboxylate <=> L-Proline. L-Proline + NAD+ <=> (S)-1-Pyrroline-5-carboxylate + NADH + H+ (R01248, EC 1.5.1.2). Catalysed by pyrroline-5-carboxylate reductase: proC.
  Phosphatidate <=> CDP-diacylglycerol. CTP + Phosphatidate <=> Diphosphate + CDP-diacylglycerol (R01799, EC 2.7.7.41). Catalysed by phosphatidate cytidylyltransferase: cdsA (CULC809_01402).
  Fe-coproporphyrin III <=> Heme. Fe-coproporphyrin III + 2 S-Adenosyl-L-methionine <=> Heme + 2 CO2 + 2 5'-Deoxyadenosine + 2 L-Methionine (R12002, EC 1.3.98.6). Catalysed by AdoMet-dependent heme synthase: pqqE (CULC809_00990).
  L-Arogenate <=> L-Phenylalanine. L-Arogenate <=> L-Phenylalanine + H2O + CO2 (R00691, EC 4.2.1.51). Catalysed by prephenate dehydratase: pheA.
  Nitrite <=> Ammonia. Ammonia + 2 H2O + 6 Ferricytochrome c <=> Nitrite + 6 Ferrocytochrome c + 6 H+ (R05712, EC 1.7.2.2). Catalysed by nitrite reductase (cytochrome c-552): CULC809_01927; cytochrome c nitrite reductase small subunit: CULC809_01928.
  UDP-alpha-D-galactose <=> UDP-alpha-D-galactofuranose (R00505, EC 5.4.99.9). Catalysed by UDP-galactopyranose mutase: glf (CULC809_02049).
  Hexadecanoic acid <=> Palmitoyl-CoA. ATP + Hexadecanoic acid + CoA <=> AMP + Palmitoyl-CoA + Diphosphate (R01280, EC 6.2.1.3). Catalysed by long-chain-fatty-acid---CoA ligase: CULC809_00299, CULC809_01616.
  D-Ribose 5-phosphate <=> 5-Phospho-alpha-D-ribose 1-diphosphate. ATP + D-Ribose 5-phosphate <=> AMP + 5-Phospho-alpha-D-ribose 1-diphosphate (R01049, EC 2.7.6.1). Catalysed by ribose-phosphate pyrophosphokinase: prsA (CULC809_00747).
  D-Ribose 5-phosphate + D-Glyceraldehyde 3-phosphate + L-Glutamine <=> Pyridoxal phosphate. D-Ribose 5-phosphate + D-Glyceraldehyde 3-phosphate + L-Glutamine <=> Pyridoxal phosphate + L-Glutamate + 3 H2O + Orthophosphate (R10089, EC 4.3.3.6). Catalysed by pyridoxal 5'-phosphate synthase pdxS subunit: pdxS (CULC809_00181); pyridoxal 5'-phosphate synthase pdxT subunit: pdxT (CULC809_00182).
  2-Oxoadipate <=> Glutaryl-CoA. 2-Oxoadipate + CoA + NAD+ <=> Glutaryl-CoA + CO2 + NADH + H+ (R01933, EC 1.2.1.-). Catalysed by dihydrolipoyl dehydrogenase: lpd.
  Malonyl-[acyl-carrier protein] + Hexadecanoyl-[acp] <=> 3-Oxostearoyl-[acp]. Hexadecanoyl-[acp] + Malonyl-[acyl-carrier protein] <=> 3-Oxostearoyl-[acp] + Acyl-carrier protein + CO2 (R07762, EC 2.3.1.-). Catalysed by fatty acid synthase, bacteria type: fas.
  3-Oxostearoyl-[acp] <=> (3R)-3-Hydroxyoctadecanoyl-[acyl-carrier protein]. 3-Oxostearoyl-[acp] + NADPH + H+ <=> (3R)-3-Hydroxyoctadecanoyl-[acyl-carrier protein] + NADP+ (R07763, EC 2.3.1.-). Catalysed by fatty acid synthase, bacteria type: fas.
  (3R)-3-Hydroxyoctadecanoyl-[acyl-carrier protein] <=> (2E)-Octadecenoyl-[acp]. (3R)-3-Hydroxyoctadecanoyl-[acyl-carrier protein] <=> (2E)-Octadecenoyl-[acp] + H2O (R07764, EC 2.3.1.-). Catalysed by fatty acid synthase, bacteria type: fas.
  (2E)-Octadecenoyl-[acp] <=> Octadecanoyl-[acyl-carrier protein]. (2E)-Octadecenoyl-[acp] + NADH + H+ <=> Octadecanoyl-[acyl-carrier protein] + NAD+ (R07765, EC 2.3.1.-). Catalysed by fatty acid synthase, bacteria type: fas.
  Retinol <=> Retinal. Retinol + NAD+ <=> Retinal + NADH + H+ (R02124, EC 1.1.1.1). Catalysed by alcohol dehydrogenase, propanol-preferring: adhA (CULC809_01971).
  CoA <=> Acyl-carrier protein. CoA + Apo-[acyl-carrier protein] <=> Adenosine 3',5'-bisphosphate + Acyl-carrier protein (R01625, EC 2.7.8.7). Catalysed by holo-[acyl-carrier protein] synthase: acpS (CULC809_01719); enterobactin synthetase component D / holo-[acyl-carrier protein] synthase: CULC809_01369.
  Acyl-carrier protein <=> Pantetheine 4'-phosphate. Acyl-carrier protein + H2O <=> Pantetheine 4'-phosphate + Apo-[acyl-carrier protein] (R01623, EC 3.1.4.14). Catalysed by [acyl-carrier-protein] phosphodiesterase: CULC809_01370.
  Hexadecanoyl-[acp] <=> Palmitoyl-CoA. Hexadecanoyl-[acp] + CoA <=> Palmitoyl-CoA + Acyl-carrier protein (R10700, EC 2.3.1.-). Catalysed by fatty acid synthase, bacteria type: fas.
  Acetyl-CoA <=> Malonyl-CoA. Malonyl-CoA + Pyruvate <=> Acetyl-CoA + Oxaloacetate (R00353, EC 2.1.3.1). Catalysed by methylmalonyl-CoA carboxyltransferase 5S subunit: oadA (CULC809_00611); methylmalonyl-CoA carboxyltransferase 12S subunit: mmdA (CULC809_00612), CULC809_00613; methylmalonyl-CoA carboxyltransferase 1.3S subunit: CULC809_00614.
  3-Oxopropanoate <=> beta-Alanine. beta-Alanine + 2-Oxoglutarate <=> 3-Oxopropanoate + L-Glutamate (R00908, EC 2.6.1.19). Catalysed by 4-aminobutyrate aminotransferase / (S)-3-amino-2-methylpropionate transaminase / 5-aminovalerate transaminase: gabT.
  Propanoyl-CoA <=> Propanoyl phosphate. Propanoyl-CoA + Orthophosphate <=> Propanoyl phosphate + CoA (R00921, EC 2.3.1.8). Catalysed by phosphate acetyltransferase: pta.
  Propanoyl-CoA <=> (S)-Methylmalonyl-CoA. (S)-Methylmalonyl-CoA + Pyruvate <=> Propanoyl-CoA + Oxaloacetate (R00930, EC 2.1.3.1). Catalysed by methylmalonyl-CoA carboxyltransferase 5S subunit: oadA.
  Fumarate <=> L-Aspartate. L-Aspartate <=> Fumarate + Ammonia (R00490, EC 4.3.1.1). Catalysed by aspartate ammonia-lyase: aspA (CULC809_01102).
  L-Glutamate <=> L-Glutamine. L-Glutamine + H2O <=> L-Glutamate + Ammonia (R00256, EC 3.5.1.2, 6.3.5.5). Catalysed by carbamoyl-phosphate synthase large subunit: carB; carbamoyl-phosphate synthase small subunit: carA; phosphoribosylformylglycinamidine synthase subunit PurQ / glutaminase: purQ.
  L-Glutamate <=> D-Glutamate (R00260, EC 5.1.1.3). Catalysed by glutamate racemase: murI (CULC809_01730).
  Pyridoxine <=> Pyridoxine phosphate. ATP + Pyridoxine <=> ADP + Pyridoxine phosphate (R01909, EC 2.7.1.35). Catalysed by pyridoxine kinase: pdxY (CULC809_01607).
  Acetaldehyde <=> Acetate. Acetaldehyde + NADP+ + H2O <=> Acetate + NADPH + H+ (R00711, EC 1.2.1.-). Catalysed by aldehyde dehydrogenase: aldA (CULC809_01972).
  Acetyl phosphate <=> Acetate. Acetyl phosphate + H2O <=> Acetate + Orthophosphate (R00317, EC 3.6.1.7). Catalysed by acylphosphatase: acyP (CULC809_01437).
  Pyruvate <=> Acetyl-CoA. Pyruvate + CoA + NAD+ <=> Acetyl-CoA + CO2 + NADH + H+ (R00209, EC 1.2.1.104). Catalysed by pyruvate dehydrogenase E1 component: aceE (CULC809_01582); dihydrolipoyl dehydrogenase: lpd; pyruvate dehydrogenase E2 component (dihydrolipoyllysine-residue acetyltransferase): sucB (CULC809_01538).
  Pyruvate <=> Acetyl-CoA. Acetyl-CoA + Formate <=> CoA + Pyruvate (R00212, EC 2.3.1.54). Catalysed by formate C-acetyltransferase: pflB2 (CULC809_00295).
  Pyruvate <=> (R)-Lactate. (R)-Lactate + Acceptor <=> Pyruvate + Reduced acceptor (R00297, EC 1.1.99.6). Catalysed by D-lactate dehydrogenase: CULC809_01069.
  Pyruvate <=> (S)-Lactate. (S)-Lactate + NAD+ <=> Pyruvate + NADH + H+ (R00703, EC 1.1.1.27). Catalysed by L-lactate dehydrogenase: ldhA (CULC809_00347), ldhB (CULC809_02073).
  D-Alanine <=> D-Alanyl-D-alanine. ATP + 2 D-Alanine <=> ADP + Orthophosphate + D-Alanyl-D-alanine (R01150, EC 6.3.2.4). Catalysed by D-alanine-D-alanine ligase: ddlA (CULC809_00969).
  Pyruvate <=> Mercaptopyruvate. Mercaptopyruvate + Thioredoxin <=> Hydrogen sulfide + Pyruvate + Thioredoxin disulfide (R03105, EC 2.8.1.2). Catalysed by thiosulfate/3-mercaptopyruvate sulfurtransferase: sseA1 (CULC809_00059), sseA2 (CULC809_00526), sseB (CULC809_01946).
  Pyruvate <=> Acetate. Pyruvate + Ubiquinone + H2O <=> Acetate + Ubiquinol + CO2 (R03145, EC 1.2.5.1). Catalysed by pyruvate dehydrogenase (quinone): poxB (CULC809_01820).
  L-Cysteine + [Enzyme]-cysteine <=> [Enzyme]-S-sulfanylcysteine. [Enzyme]-cysteine + L-Cysteine <=> [Enzyme]-S-sulfanylcysteine + L-Alanine (R07460, EC 2.8.1.7). Catalysed by cysteine desulfurase: CULC809_00910.
  Phosphoenolpyruvate <=> Pyruvate. Nucleoside triphosphate + Pyruvate <=> NDP + Phosphoenolpyruvate (R02320, EC 2.7.1.40). Catalysed by pyruvate kinase: pyk.
  2-Oxoglutarate <=> Succinyl-CoA. 2-Oxoglutarate + CoA + NAD+ <=> Succinyl-CoA + CO2 + NADH + H+ (R08549, EC 1.2.1.105). Catalysed by dihydrolipoyl dehydrogenase: lpd; multifunctional 2-oxoglutarate metabolism enzyme: sucA.
  D-Glutamate <=> D-Glutamine. D-Glutamine + H2O <=> D-Glutamate + Ammonia (R01579, EC 3.5.1.2). Catalysed by phosphoribosylformylglycinamidine synthase subunit PurQ / glutaminase: purQ.
  (S)-3-Hydroxyisobutyrate <=> (S)-Methylmalonate semialdehyde. (S)-3-Hydroxyisobutyrate + NAD+ <=> (S)-Methylmalonate semialdehyde + NADH + H+ (R05066, EC 1.1.1.31). Catalysed by 3-hydroxyisobutyrate dehydrogenase: CULC809_00199, CULC809_00323.
  (S)-Methylmalonate semialdehyde <=> L-3-Aminoisobutanoate. L-3-Aminoisobutanoate + 2-Oxoglutarate <=> (S)-Methylmalonate semialdehyde + L-Glutamate (R04188, EC 2.6.1.22). Catalysed by 4-aminobutyrate aminotransferase / (S)-3-amino-2-methylpropionate transaminase / 5-aminovalerate transaminase: gabT.
  3-Fumarylpyruvate <=> Fumarate + Pyruvate. 3-Fumarylpyruvate + H2O <=> Fumarate + Pyruvate (R01085, EC 3.7.1.5). Catalysed by acylpyruvate hydrolase: faa (CULC809_00202).
  D-Fructose 6-phosphate <=> D-Fructose 1,6-bisphosphate. Diphosphate + D-Fructose 6-phosphate <=> Orthophosphate + D-Fructose 1,6-bisphosphate (R00764, EC 2.7.1.90). Catalysed by ATP-dependent phosphofructokinase / diphosphate-dependent phosphofructokinase: pfkA.
  GTP <=> Guanosine 3'-diphosphate 5'-triphosphate. ATP + GTP <=> AMP + Guanosine 3'-diphosphate 5'-triphosphate (R00429, EC 2.7.6.5). Catalysed by GTP diphosphokinase / guanosine-3',5'-bis(diphosphate) 3'-diphosphatase: rel (CULC809_01265).
  Guanosine 3'-diphosphate 5'-triphosphate <=> Guanosine 3',5'-bis(diphosphate). Guanosine 3'-diphosphate 5'-triphosphate + H2O <=> Guanosine 3',5'-bis(diphosphate) + Orthophosphate (R03409, EC 3.6.1.11, 3.6.1.40). Catalysed by exopolyphosphatase / guanosine-5'-triphosphate,3'-diphosphate pyrophosphatase: CULC809_00305, CULC809_00759.
  Guanosine 3',5'-bis(diphosphate) <=> GDP. Guanosine 3',5'-bis(diphosphate) + H2O <=> GDP + Diphosphate (R00336, EC 3.1.7.2). Catalysed by GTP diphosphokinase / guanosine-3',5'-bis(diphosphate) 3'-diphosphatase: rel.
  GDP <=> GTP. GTP + Pyruvate <=> GDP + Phosphoenolpyruvate (R00430, EC 2.7.1.40). Catalysed by pyruvate kinase: pyk.
  GTP <=> 3',5'-Cyclic GMP. GTP <=> 3',5'-Cyclic GMP + Diphosphate (R00434, EC 4.6.1.1). Catalysed by adenylate cyclase: cya (CULC809_00271).
  Guanine <=> GMP. GMP + Diphosphate <=> Guanine + 5-Phospho-alpha-D-ribose 1-diphosphate (R01229, EC 2.4.2.8). Catalysed by hypoxanthine phosphoribosyltransferase: hpt (CULC809_01865).
  Xanthine <=> Xanthosine 5'-phosphate. Xanthosine 5'-phosphate + Diphosphate <=> Xanthine + 5-Phospho-alpha-D-ribose 1-diphosphate (R02142, EC 2.4.2.8). Catalysed by hypoxanthine phosphoribosyltransferase: hpt.
  Xanthosine 5'-phosphate <=> Xanthosine. Xanthosine 5'-phosphate + H2O <=> Xanthosine + Orthophosphate (R02719, EC 3.1.3.5). Catalysed by 5'-nucleotidase: nagD.
  Xanthosine <=> Xanthine. Xanthosine + Orthophosphate <=> Xanthine + alpha-D-Ribose 1-phosphate (R02297, EC 2.4.2.1). Catalysed by purine-nucleoside phosphorylase: deoD.
  dGTP <=> dGMP. dGTP + H2O <=> dGMP + Diphosphate (R01855, EC 3.6.1.-). Catalysed by XTP/dITP diphosphohydrolase: CULC809_01727.
  dGTP <=> Deoxyguanosine. dGTP + H2O <=> Deoxyguanosine + Triphosphate (R01856, EC 3.1.5.1). Catalysed by dGTPase: dgt (CULC809_01595).
  Deoxyguanosine <=> dGMP. dGMP + H2O <=> Deoxyguanosine + Orthophosphate (R01968, EC 3.1.3.5). Catalysed by 5'-nucleotidase: nagD.
  Deoxyguanosine <=> Guanine. Deoxyguanosine + Orthophosphate <=> Guanine + 2-Deoxy-D-ribose 1-phosphate (R01969, EC 2.4.2.1). Catalysed by purine-nucleoside phosphorylase: deoD.
  GTP <=> dGTP. GTP + Formate <=> dGTP + CO2 + H2O (R11633, EC 1.1.98.6). Catalysed by ribonucleoside-triphosphate reductase (formate): nrdD (CULC809_00380).
  Dihydrofolate <=> Folate. Dihydrofolate + NAD+ <=> Folate + NADH + H+ (R02235, EC 1.5.1.3). Catalysed by dihydrofolate reductase: folA.
  Folate <=> Tetrahydrofolate. Tetrahydrofolate + 2 NAD+ <=> Folate + 2 NADH + 2 H+ (R00937, EC 1.5.1.3). Catalysed by dihydrofolate reductase: folA.
  Folinic acid <=> 5,10-Methenyltetrahydrofolate. ATP + Folinic acid + H+ <=> ADP + Orthophosphate + 5,10-Methenyltetrahydrofolate (R02301, EC 6.3.3.2). Catalysed by 5-formyltetrahydrofolate cyclo-ligase: CULC809_00710.
  Tetrahydrofolate <=> 10-Formyltetrahydrofolate. L-Methionyl-tRNA + 10-Formyltetrahydrofolate <=> Tetrahydrofolate + N-Formylmethionyl-tRNA (R03940, EC 2.1.2.9). Catalysed by methionyl-tRNA formyltransferase: fmt (CULC809_01221).
  Tetrahydrofolate <=> 5,10-Methenyltetrahydrofolate. 5'-Phosphoribosylglycinamide + 5,10-Methenyltetrahydrofolate + H2O <=> 5'-Phosphoribosyl-N-formylglycinamide + Tetrahydrofolate (R04326, EC 2.1.2.2). Catalysed by phosphoribosylglycinamide formyltransferase 1: purN.
  Folate <=> Tetrahydrofolate. Tetrahydrofolate + 2 NADP+ <=> Folate + 2 NADPH + 2 H+ (R00940, EC 1.5.1.3). Catalysed by dihydrofolate reductase: folA.
  Dihydrofolate <=> Folate. Dihydrofolate + NADP+ <=> Folate + NADPH + H+ (R02236, EC 1.5.1.3). Catalysed by dihydrofolate reductase: folA.
  L-Methionine <=> Methanethiol. O-Acetyl-L-homoserine + Methanethiol <=> L-Methionine + Acetate (R00651, EC 2.5.1.49). Catalysed by O-acetylhomoserine (thiol)-lyase: metC (CULC809_00503).
  Thiosulfate <=> Sulfite. Thiosulfate + Cyanide ion <=> Sulfite + Thiocyanate (R01931, EC 2.8.1.1). Catalysed by thiosulfate/3-mercaptopyruvate sulfurtransferase: sseA1, sseA2, sseB.
  Adenylyl sulfate <=> P1,P4-Bis(5'-adenosyl)tetraphosphate. Adenylyl sulfate + ATP <=> Sulfate + P1,P4-Bis(5'-adenosyl)tetraphosphate (R01618, EC 2.7.7.53). Catalysed by ATP adenylyltransferase: CULC809_01283.
  AMP <=> Adenine. AMP + H2O <=> Adenine + D-Ribose 5-phosphate (R00182, EC 3.2.2.4). Catalysed by AMP nucleosidase: amn (CULC809_00095).
  Adenosine <=> Adenine. Adenosine + Orthophosphate <=> Adenine + alpha-D-Ribose 1-phosphate (R01561, EC 2.4.2.1). Catalysed by purine-nucleoside phosphorylase: deoD; purine-nucleoside/S-methyl-5'-thioadenosine phosphorylase / adenosine deaminase: CULC809_01492.
  AMP <=> Adenine. AMP + Diphosphate <=> Adenine + 5-Phospho-alpha-D-ribose 1-diphosphate (R00190, EC 2.4.2.7). Catalysed by adenine phosphoribosyltransferase: apt (CULC809_01266).
  P1,P4-Bis(5'-adenosyl)tetraphosphate <=> ADP. ADP + ATP <=> Orthophosphate + P1,P4-Bis(5'-adenosyl)tetraphosphate (R00126, EC 2.7.7.53). Catalysed by ATP adenylyltransferase: CULC809_01283.
  ATP <=> 3',5'-Cyclic AMP. ATP <=> 3',5'-Cyclic AMP + Diphosphate (R00089, EC 4.6.1.1). Catalysed by adenylate cyclase: cya.
  dATP <=> dADP. dATP + Pyruvate <=> dADP + Phosphoenolpyruvate (R01138, EC 2.7.1.40). Catalysed by pyruvate kinase: pyk.
  dADP <=> dAMP. ATP + dAMP <=> ADP + dADP (R01547, EC 2.7.4.3). Catalysed by adenylate kinase: adk.
  dAMP <=> Deoxyadenosine. dAMP + H2O <=> Deoxyadenosine + Orthophosphate (R02088, EC 3.1.3.5). Catalysed by 5'-nucleotidase: nagD.
  Deoxyadenosine <=> Deoxyinosine. Deoxyadenosine + H2O <=> Deoxyinosine + Ammonia (R02556, EC 3.5.4.4). Catalysed by adenosine deaminase: CULC809_00513.
  Deoxyadenosine <=> Adenine. Deoxyadenosine + Orthophosphate <=> Adenine + 2-Deoxy-D-ribose 1-phosphate (R02557, EC 2.4.2.1). Catalysed by purine-nucleoside phosphorylase: deoD.
  ATP <=> dATP. ATP + Formate <=> dATP + CO2 + H2O (R11634, EC 1.1.98.6). Catalysed by ribonucleoside-triphosphate reductase (formate): nrdD.
  Methanesulfonic acid <=> Sulfite. Methanesulfonic acid + Reduced FMN + Oxygen <=> FMN + Sulfite + H2O + Formaldehyde (R10206, EC 1.14.14.34, 1.14.14.5). Catalysed by FMN reductase: CULC809_01258, CULC809_01333.
  Cob(I)yrinate a,c diamide <=> Adenosyl cobyrinate a,c diamide. Cob(I)yrinate a,c diamide + ATP <=> Adenosyl cobyrinate a,c diamide + Triphosphate (R05220, EC 2.5.1.17). Catalysed by cob(I)alamin adenosyltransferase: CULC809_01769; cob(I)alamin adenosyltransferase: cobO.
  1-(5'-Phosphoribosyl)-5-amino-4-imidazolecarboxamide <=> 5-Amino-4-imidazolecarboxyamide. 1-(5'-Phosphoribosyl)-5-amino-4-imidazolecarboxamide + Diphosphate <=> 5-Amino-4-imidazolecarboxyamide + 5-Phospho-alpha-D-ribose 1-diphosphate (R04378, EC 2.4.2.7). Catalysed by adenine phosphoribosyltransferase: apt.
  Inosine <=> Hypoxanthine. Inosine + H2O <=> Hypoxanthine + D-Ribose (R01770, EC 3.2.2.2). Catalysed by inosine/uridine nucleosidase: iunH1 (CULC809_01845).
  Hypoxanthine <=> Deoxyinosine. Deoxyinosine + Orthophosphate <=> Hypoxanthine + 2-Deoxy-D-ribose 1-phosphate (R02748, EC 2.4.2.1). Catalysed by purine-nucleoside phosphorylase: deoD.
  IMP <=> Hypoxanthine. IMP + Diphosphate <=> Hypoxanthine + 5-Phospho-alpha-D-ribose 1-diphosphate (R01132, EC 2.4.2.8). Catalysed by hypoxanthine phosphoribosyltransferase: hpt.
  IMP <=> GMP. IMP + Ammonia + NADP+ <=> GMP + NADPH + H+ (R01134, EC 1.7.1.7). Catalysed by GMP reductase: CULC809_01556.
  Dimethylallyl diphosphate <=> tRNA containing 6-isopentenyladenosine. Dimethylallyl diphosphate + tRNA adenine <=> Diphosphate + tRNA containing 6-isopentenyladenosine (R01122, EC 2.5.1.75). Catalysed by tRNA dimethylallyltransferase: CULC809_01340.
  3-Methyl-2-oxobutanoic acid <=> L-Valine. L-Valine + Pyruvate <=> 3-Methyl-2-oxobutanoic acid + L-Alanine (R01215, EC 2.6.1.66). Catalysed by alanine-synthesizing transaminase: aspC.
  2-Oxobutanoate <=> Propanoyl-CoA. 2-Oxobutanoate + CoA <=> Propanoyl-CoA + Formate (R06987, EC 2.3.1.54). Catalysed by formate C-acetyltransferase: pflB2.
  D-Fructose 1-phosphate <=> Glycerone phosphate. D-Fructose 1-phosphate <=> Glycerone phosphate + D-Glyceraldehyde (R02568, EC 4.1.2.13). Catalysed by fructose-bisphosphate aldolase, class II: fba.
  D-Fructose 1-phosphate <=> D-Fructose 1,6-bisphosphate. ATP + D-Fructose 1-phosphate <=> ADP + D-Fructose 1,6-bisphosphate (R13203, EC 2.7.1.56). Catalysed by 1-phosphofructokinase: fruK (CULC809_01329).
  D-Mannose <=> D-Mannose 6-phosphate. Protein N(pi)-phospho-L-histidine + D-Mannose <=> Protein histidine + D-Mannose 6-phosphate (R02630, EC 2.7.1.191). Catalysed by mannose PTS system EIIBCA component: manP (CULC809_01425).
  D-Fructose <=> D-Fructose 1-phosphate. Protein N(pi)-phospho-L-histidine + D-Fructose <=> Protein histidine + D-Fructose 1-phosphate (R03232, EC 2.7.1.202). Catalysed by fructose PTS system EIIBC or EIIC component: ptsF (CULC809_01330).
  alpha-D-Glucose <=> beta-D-Glucose (R01602, EC 5.1.3.3). Catalysed by aldose 1-epimerase: CULC809_00852.
  beta-D-Glucose <=> beta-D-Glucose 6-phosphate. ATP + beta-D-Glucose <=> ADP + beta-D-Glucose 6-phosphate (R01600, EC 2.7.1.2). Catalysed by glucokinase: glk, nagK.
  beta-D-Glucose <=> beta-D-Glucose 6-phosphate. Polyphosphate + beta-D-Glucose <=> Polyphosphate + beta-D-Glucose 6-phosphate (R02187, EC 2.7.1.63). Catalysed by polyphosphate glucokinase: ppgK.
  alpha-D-Glucose 6-phosphate <=> alpha-D-Glucose. Protein N(pi)-phospho-L-histidine + D-Glucose <=> Protein histidine + alpha-D-Glucose 6-phosphate (R02738, EC 2.7.1.199). Catalysed by sugar PTS system EIIA component: nagE2 (CULC809_00172).
  CTP <=> CMP. CTP + H2O <=> CMP + Diphosphate (R00515, EC 3.6.1.-). Catalysed by nucleoside triphosphate pyrophosphatase: CULC809_00530.
  CMP <=> Cytidine. CMP + H2O <=> Cytidine + Orthophosphate (R00511, EC 3.1.3.5). Catalysed by 5'-nucleotidase: nagD.
  Cytidine <=> Uridine. Cytidine + H2O <=> Uridine + Ammonia (R01878, EC 3.5.4.5). Catalysed by cytidine deaminase: cdd (CULC809_02071).
  Uridine <=> Uracil. Uridine + H2O <=> Uracil + D-Ribose (R01080, EC 3.2.2.3). Catalysed by inosine/uridine nucleosidase: iunH1.
  CDP <=> CMP. ATP + CMP <=> ADP + CDP (R00512, EC 2.7.4.25). Catalysed by CMP/dCMP kinase: cmk (CULC809_01034).
  dCTP <=> dUTP. dCTP + H2O <=> dUTP + Ammonia (R02325, EC 3.5.4.13). Catalysed by dCTP deaminase: dcd (CULC809_02009).
  dUDP <=> dUMP. ATP + dUMP <=> ADP + dUDP (R02098, EC 2.7.4.9). Catalysed by dTMP kinase: tmk.
  dUTP <=> UTP. UTP + Formate <=> dUTP + CO2 + H2O (R11635, EC 1.1.98.6). Catalysed by ribonucleoside-triphosphate reductase (formate): nrdD.
  CTP <=> dCTP. CTP + Formate <=> dCTP + CO2 + H2O (R11636, EC 1.1.98.6). Catalysed by ribonucleoside-triphosphate reductase (formate): nrdD.
  L-Serine <=> Dehydroalanine. L-Serine <=> Dehydroalanine + H2O (R00590, EC 4.3.1.17). Catalysed by L-serine dehydratase: sdaA1, sdaA2.
  L-Serine <=> L-Cysteine. L-Serine + Hydrogen sulfide <=> L-Cysteine + H2O (R00891, EC 4.2.1.22). Catalysed by cystathionine beta-synthase: CULC809_00662.
  L-Serine <=> 5,10-Methylenetetrahydromethanopterin. L-Serine + 5,6,7,8-Tetrahydromethanopterin <=> 5,10-Methylenetetrahydromethanopterin + Glycine + H2O (R09099, EC 2.1.2.1). Catalysed by glycine hydroxymethyltransferase: glyA.
  Chitobiose <=> N-Acetyl-D-glucosamine. Chitobiose + H2O <=> 2 N-Acetyl-D-glucosamine (R00022, EC 3.2.1.52). Catalysed by beta-N-acetylhexosaminidase: CULC809_02018.
  Uroporphyrinogen I <=> Coproporphyrinogen I. Uroporphyrinogen I <=> Coproporphyrinogen I + 4 CO2 (R04972, EC 4.1.1.37). Catalysed by uroporphyrinogen decarboxylase: hemE.
  Protoporphyrin <=> Magnesium protoporphyrin. ATP + Protoporphyrin + Magnesium cation + H2O <=> ADP + Orthophosphate + Magnesium protoporphyrin + 2 H+ (R03877, EC 6.6.1.1). Catalysed by magnesium chelatase subunit I: CULC809_01388.
  Heme <=> Heme O. Heme + H2O + trans,trans-Farnesyl diphosphate <=> Heme O + Diphosphate (R07411, EC 2.5.1.141). Catalysed by heme o synthase: ctaB (CULC809_01199).
  Heme O <=> Heme A. Heme O + H2O + 2 Acceptor <=> Heme A + 2 Reduced acceptor (R07412, EC 1.17.99.9). Catalysed by heme a synthase: ctaA (CULC809_01198).
  Heme <=> Biliverdin. Heme + 6 Reduced ferredoxin + 3 Oxygen + 6 H+ <=> Biliverdin + Fe2+ + CO + 6 Oxidized ferredoxin + 3 H2O (R11579, EC 1.14.15.20). Catalysed by heme oxygenase (biliverdin-producing, ferredoxin): hmuO (CULC809_01565).
